171 (SBRG/bigg_models): Unassigned
Organism: an organism or community that the file does not name
28 reactions and 34 genes.

- trans-Aconitate ⇌ cis-Aconitate in the cytosol. Aconitate isomerase (spontaneous) (EC 5.3.3.7), spontaneous (no gene).
- trans-Aconitate + S-Adenosyl-L-methionine → S-Adenosyl-L-homocysteine + E-3-carboxy-2-pentenedioate 6-methyl ester in the cytosol. Trans-aconitate methyltransferase (EC 2.1.1.144), encoded by Z2186.
- applipoprotein + phosphatidylethanolamine (dihexadecanoyl, n-C16:0) → 2-Acyl-sn-glycero-3-phosphoethanolamine (n-C16:0) + lipoprotein in the periplasm. Apolipoprotein N-acyltransferase (phosphatidylethanolamine, periplasm), encoded by Z0806 and Z2705.
- applipoprotein + Phosphatidylglycerol (dihexadecanoyl, n-C16:0) → 2-Acyl-sn-glycero-3-phosphoglycerol (n-C16:0) + lipoprotein in the periplasm. Apolipoprotein N-acyltransferase (phosphatidylglycerol, periplasm), encoded by Z0806 and Z2705.
- ATP + H2O → H+ + ADP + Phosphate in the cytosol. ATP maintenance requirement (EC 3.6.1.15, 3.6.1.3, 3.6.1.5), no gene assigned.
- 2 Hydrogen peroxide → 2 H2O + O2 in the cytosol. Catalase (EC 1.11.1.21, 1.11.1.6), encoded by Z2761 or Z5497. Closed in the default model.
- ATP + CO2 + Ammonium ⇌ 2 H+ + ADP + Carbamoyl phosphate in the cytosol. Carbamate kinase (EC 2.7.2.2), encoded by Z0676 or Z0412 or Z4213.
- Choline + NAD+ → H+ + Betaine aldehyde + NADH in the cytosol. Choline dehydrogenase (EC 1.1.1, 1.1.1.1), encoded by Z0398.
- H2O + Betaine aldehyde + NAD+ → 2 H+ + NADH + Glycine betaine in the cytosol. Betaine-aldehyde dehydrogenase (EC 1.2.1.8), encoded by Z0399.
- NADP+ + Betaine aldehyde + H2O → 2 H+ + NADPH + Glycine betaine in the cytosol. Betaine-aldehyde dehydrogenase (EC 1.2.1.8), encoded by Z0399.
- Hydrogen cyanide + Thiosulfate → Thiocyanate + Sulfite + H+ in the cytosol. Cyanide sulfurtransferase (EC 2.8.1.1), encoded by Z4785.
- Ubiquinone-8 [cytosol] + periplasmic protein disulfide isomerase I (reduced) [periplasm] → Ubiquinol-8 [cytosol] + periplasmic protein disulfide isomerase I (oxidized) [periplasm]. DsbA protein reoxidation reaction (aerobic), encoded by Z5392 and Z1948.
- Menaquinone 8 [cytosol] + periplasmic protein disulfide isomerase I (reduced) [periplasm] → periplasmic protein disulfide isomerase I (oxidized) [periplasm] + Menaquinol 8 [cytosol]. DsbA protein reoxidation reaction (anaerobic), encoded by Z5392 and Z1948.
- protein disulfide isomerase II (oxidized) + 2 Reduced glutathione → Oxidized glutathione + protein disulfide isomerase II (reduced) in the periplasm. DsbC:glutathione thiotransferase, encoded by Z4231.
- Reduced thioredoxin + fused thiol:disulfide interchange protein (oxidized) → fused thiol:disulfide interchange protein (reduced) + Oxidized thioredoxin in the cytosol. DsbD reductase, encoded by (Z5741 and Z3867) or (Z5741 and Z5291).
- 2 Reduced glutathione + periplasmic disulfide isomerase/thiol-disulphide oxidase (oxidized) → Oxidized glutathione + periplasmic disulfide isomerase/thiol-disulphide oxidase (reduced) in the periplasm. DsbG:glutathione thiotransferase, encoded by Z0748.
- NADPH + 2 flavodoxin semi oxidized → NADP+ + 2 Flavodoxin reduced + H+ in the cytosol. Flavodoxin reductase (NADPH), encoded by (Z0832 and Z5469) or (Z4233 and Z5469).
- 2 Reduced glutathione + glutaredoxin (oxidized) → glutaredoxin (reduced) + Oxidized glutathione in the cytosol. Glutaredoxin reductase (EC 1.8.4.2), encoded by Z1701 or Z5037 or Z2676 or Z1076.
- 2 Reduced glutathione + Hydrogen peroxide → 2 H2O + Oxidized glutathione in the cytosol. Glutathione peridoxase (EC 1.11.1.9), encoded by Z2739.
- CO2 + H2O ⇌ H+ + Bicarbonate in the cytosol. HCO3 equilibration reaction (EC 4.2.1.1), encoded by Z0137 or Z0435.
- Phosphate + Oxalureate → Carbamoyl phosphate + Oxamate in the cytosol. Oxamate transcarbamoylase (EC 2.1.3.5), no gene assigned.
- Phosphonate + H2O → Phosphate + H2 in the periplasm. Phosphonate hydrogenase (periplasm), encoded by Z0479.
- Selenide + ATP + H2O → Phosphate + Selenophosphate + AMP in the cytosol. Selenophosphate synthase (EC 2.7.9.3), encoded by Z2797.
- 2 H+ + 2 Superoxide anion → O2 + Hydrogen peroxide in the cytosol. Superoxide dismutase (EC 1.15.1.1), encoded by Z5453 or Z2678. Closed in the default model.
- 2 H+ + 2 Superoxide anion → Hydrogen peroxide + O2 in the periplasm. Superoxide dismutase (EC 1.15.1.1), encoded by Z2661. Closed in the default model.
- Reduced thioredoxin + Hydrogen peroxide → 2 H2O + Oxidized thioredoxin in the cytosol. Hydrogen peroxide reductase (thioredoxin) (EC 1.11.1.15, 1.11.1.16), encoded by (Z3739 and Z5291) or (Z3739 and Z3867) or Z2739.
- 2 H2O + O2 + Urate → Hydrogen peroxide + CO2 + Allantoin in the cytosol. Uricase (EC 1.7.3.3), no gene assigned.
- H+ + NADPH + flavodoxin-oxidized → NADP+ + flavodoxin-reduced in the cytosol. Flavodoxin reductase (NADPH) (EC 1.19.1.1, 1.19.1.), encoded by (Z0832 and Z5469) or (Z4233 and Z5469).

Genes: Z2186, Z0806, Z2705, Z0399, Z2761, Z5497, Z0676, Z0412, Z4213, Z0398, Z4785, Z5392, Z1948, Z4231, Z5741, Z3867, Z5291, Z0748, Z0832, Z5469, Z4233, Z1701, Z5037, Z2676, Z1076, Z2739, Z0137, Z0435, Z0479, Z2797, Z5453, Z2678, Z2661, Z3739